Pathway: Biosynthesis of amino acids - Francisella tularensis subsp. tularensis WY96-3418
KEGG pathway ftw01230
Organism: Francisella tularensis subsp. tularensis WY96-3418 (Prokaryotes > Bacteria > other Gammaproteobacteria > Francisella)
The steps and any description are KEGG's general ones. This genome's genes are matched to them by orthology.
Class: Pathway map

This map presents a modular architecture of the biosynthesis pathways of twenty amino acids, which may be viewed as consisting of the core part and its extensions. The core part is the KEGG module for conversion of three-carbon compounds from glyceraldehyde-3P to pyruvate, together with the pathways around serine and glycine. This KEGG module is the most conserved one in the KEGG MODULE database and is found in almost all the completely sequenced genomes. The extensions are the pathways containing the reaction modules RM001, RM033, RM032, and RM002 for biosynthesis of branched-chain amino acids (left) and basic amino acids (bottom), and the pathways for biosynthesis of histidine and aromatic amino acids (top right). It is interesting to note that the so-called essential amino acids that cannot be synthesized in human and other organisms generally appear in these extensions. Furthermore, the bottom extension of basic amino acids appears to be most divergent containing multiple pathways for lysine biosynthesis and multiple gene sets for arginine biosynthesis.

## Shikimate pathway, phosphoenolpyruvate + erythrose-4P => chorismate (module M00022, complete in this genome)
(1) Phosphoenolpyruvate + D-Erythrose 4-phosphate => 2-Dehydro-3-deoxy-D-arabino-heptonate 7-phosphate. Phosphoenolpyruvate + D-Erythrose 4-phosphate + H2O <=> 2-Dehydro-3-deoxy-D-arabino-heptonate 7-phosphate + Orthophosphate (R01826, EC 2.5.1.54). Catalysed by 3-deoxy-7-phosphoheptulonate synthase: aroG (FTW_0862).
(2) 2-Dehydro-3-deoxy-D-arabino-heptonate 7-phosphate => 3-Dehydroquinate. 2-Dehydro-3-deoxy-D-arabino-heptonate 7-phosphate <=> 3-Dehydroquinate + Orthophosphate (R03083, EC 4.2.3.4). Catalysed by 3-dehydroquinate synthase: aroB (FTW_1193).
(3) 3-Dehydroquinate => 3-Dehydroshikimate. 3-Dehydroquinate <=> 3-Dehydroshikimate + H2O (R03084, EC 4.2.1.10). Catalysed by 3-dehydroquinate dehydratase II: aroQ (FTW_1599).
(4) 3-Dehydroshikimate => Shikimate. Shikimate + NADP+ <=> 3-Dehydroshikimate + NADPH + H+ (R02413, EC 1.1.1.25). Catalysed by shikimate dehydrogenase: FTW_1853.
(5) Shikimate => Shikimate 3-phosphate. ATP + Shikimate <=> ADP + Shikimate 3-phosphate (R02412, EC 2.7.1.71). Catalysed by shikimate kinase: aroK (FTW_1194).
(6) Shikimate 3-phosphate => 5-O-(1-Carboxyvinyl)-3-phosphoshikimate. Phosphoenolpyruvate + Shikimate 3-phosphate <=> Orthophosphate + 5-O-(1-Carboxyvinyl)-3-phosphoshikimate (R03460, EC 2.5.1.19). Catalysed by 3-phosphoshikimate 1-carboxyvinyltransferase: aroA (FTW_1141).
(7) 5-O-(1-Carboxyvinyl)-3-phosphoshikimate => Chorismate. 5-O-(1-Carboxyvinyl)-3-phosphoshikimate <=> Chorismate + Orthophosphate (R01714, EC 4.2.3.5). Catalysed by chorismate synthase: aroC (FTW_1304).

## Tryptophan biosynthesis, chorismate => tryptophan (module M00023, complete in this genome)
(1) Chorismate => Anthranilate. Chorismate + Ammonia <=> Anthranilate + Pyruvate + H2O (R00985, EC 4.1.3.27). Catalysed by anthranilate synthase component I: trpE (FTW_2025); anthranilate synthase component II: FTW_0840, trpG (FTW_2024). Alternatively: Chorismate + L-Glutamine <=> Anthranilate + Pyruvate + L-Glutamate (R00986, EC 4.1.3.27). Catalysed by anthranilate synthase component I: trpE; anthranilate synthase component II: FTW_0840, trpG.
(2) Anthranilate => N-(5-Phospho-D-ribosyl)anthranilate. N-(5-Phospho-D-ribosyl)anthranilate + Diphosphate <=> Anthranilate + 5-Phospho-alpha-D-ribose 1-diphosphate (R01073, EC 2.4.2.18). Catalysed by anthranilate phosphoribosyltransferase: trpD (FTW_2023).
(3) N-(5-Phospho-D-ribosyl)anthranilate <=> 1-(2-Carboxyphenylamino)-1-deoxy-D-ribulose 5-phosphate (R03509, EC 5.3.1.24). Catalysed by indole-3-glycerol phosphate synthase / phosphoribosylanthranilate isomerase: trpCF (FTW_2017).
(4) 1-(2-Carboxyphenylamino)-1-deoxy-D-ribulose 5-phosphate => Indoleglycerol phosphate. 1-(2-Carboxyphenylamino)-1-deoxy-D-ribulose 5-phosphate <=> Indoleglycerol phosphate + CO2 + H2O (R03508, EC 4.1.1.48). Catalysed by indole-3-glycerol phosphate synthase / phosphoribosylanthranilate isomerase: trpCF.
(5) Indoleglycerol phosphate => L-Tryptophan. L-Serine + Indoleglycerol phosphate <=> L-Tryptophan + D-Glyceraldehyde 3-phosphate + H2O (R02722, EC 4.2.1.20). Catalysed by tryptophan synthase alpha chain: trpA (FTW_0013); tryptophan synthase beta chain: trpB (FTW_0012).

## Glycolysis, core module involving three-carbon compounds (module M00002, complete in this genome)
(1) Glycerone phosphate <=> D-Glyceraldehyde 3-phosphate. D-Glyceraldehyde 3-phosphate <=> Glycerone phosphate (R01015, EC 5.3.1.1). Catalysed by triosephosphate isomerase (TIM): tpiA (FTW_0156).
(2) D-Glyceraldehyde 3-phosphate <=> 3-Phospho-D-glyceroyl phosphate. D-Glyceraldehyde 3-phosphate + Orthophosphate + NAD+ <=> 3-Phospho-D-glyceroyl phosphate + NADH + H+ (R01061, EC 1.2.1.12). Catalysed by glyceraldehyde 3-phosphate dehydrogenase (phosphorylating): gapA (FTW_0523).
(3) 3-Phospho-D-glyceroyl phosphate <=> 3-Phospho-D-glycerate. ATP + 3-Phospho-D-glycerate <=> ADP + 3-Phospho-D-glyceroyl phosphate (R01512, EC 2.7.2.3). Catalysed by phosphoglycerate kinase: pgk (FTW_0524).
(4) 3-Phospho-D-glycerate <=> 2-Phospho-D-glycerate. 2-Phospho-D-glycerate <=> 3-Phospho-D-glycerate (R01518, EC 5.4.2.12). Catalysed by 2,3-bisphosphoglycerate-independent phosphoglycerate mutase: gpmI (FTW_1495).
(5) 2-Phospho-D-glycerate <=> Phosphoenolpyruvate. 2-Phospho-D-glycerate <=> Phosphoenolpyruvate + H2O (R00658, EC 4.2.1.11). Catalysed by enolase 1/2/3: eno (FTW_1532).
(6) Phosphoenolpyruvate => Pyruvate. ATP + Pyruvate <=> ADP + Phosphoenolpyruvate (R00200, EC 2.7.1.40). Catalysed by pyruvate kinase: pyk (FTW_0525).

## Threonine biosynthesis, aspartate => homoserine => threonine (module M00018, complete in this genome)
(1) L-Aspartate => 4-Phospho-L-aspartate. ATP + L-Aspartate <=> ADP + 4-Phospho-L-aspartate (R00480, EC 2.7.2.4). Catalysed by bifunctional aspartokinase / homoserine dehydrogenase 1: FTW_1648.
(2) 4-Phospho-L-aspartate => L-Aspartate 4-semialdehyde. L-Aspartate 4-semialdehyde + Orthophosphate + NADP+ <=> 4-Phospho-L-aspartate + NADPH + H+ (R02291, EC 1.2.1.11). Catalysed by aspartate-semialdehyde dehydrogenase: asd (FTW_1649).
(3) L-Aspartate 4-semialdehyde => L-Homoserine. L-Homoserine + NAD+ <=> L-Aspartate 4-semialdehyde + NADH + H+ (R01773, EC 1.1.1.3). Catalysed by bifunctional aspartokinase / homoserine dehydrogenase 1: FTW_1648. Alternatively: L-Homoserine + NADP+ <=> L-Aspartate 4-semialdehyde + NADPH + H+ (R01775, EC 1.1.1.3). Catalysed by bifunctional aspartokinase / homoserine dehydrogenase 1: FTW_1648.
(4) L-Homoserine => O-Phospho-L-homoserine. ATP + L-Homoserine <=> ADP + O-Phospho-L-homoserine (R01771, EC 2.7.1.39). Catalysed by homoserine kinase: thrB (FTW_1647).
(5) O-Phospho-L-homoserine => L-Threonine. O-Phospho-L-homoserine + H2O <=> L-Threonine + Orthophosphate (R01466, EC 4.2.3.1). Catalysed by threonine synthase: FTW_1092, thrC (FTW_1646).

## Pentose phosphate pathway, non-oxidative phase, fructose-6P => ribose-5P (module M00007, complete in this genome)
(1) D-Fructose 6-phosphate + D-Glyceraldehyde 3-phosphate <=> D-Erythrose 4-phosphate + D-Xylulose 5-phosphate (R01067, EC 2.2.1.1). Catalysed by transketolase: tktA (FTW_0522).
(2) D-Erythrose 4-phosphate + D-Fructose 6-phosphate <=> Sedoheptulose 7-phosphate + D-Glyceraldehyde 3-phosphate. Sedoheptulose 7-phosphate + D-Glyceraldehyde 3-phosphate <=> D-Erythrose 4-phosphate + D-Fructose 6-phosphate (R08575, EC 2.2.1.2). Catalysed by transaldolase: tal (FTW_1399).
(3) Sedoheptulose 7-phosphate + D-Glyceraldehyde 3-phosphate <=> D-Ribose 5-phosphate + D-Xylulose 5-phosphate (R01641, EC 2.2.1.1). Catalysed by transketolase: tktA.
(4) D-Xylulose 5-phosphate <=> D-Ribulose 5-phosphate. D-Ribulose 5-phosphate <=> D-Xylulose 5-phosphate (R01529, EC 5.1.3.1). Catalysed by ribulose-phosphate 3-epimerase: rpe (FTW_0586).
(5) D-Ribulose 5-phosphate <=> D-Ribose 5-phosphate. D-Ribose 5-phosphate <=> D-Ribulose 5-phosphate (R01056, EC 5.3.1.6). Catalysed by ribose 5-phosphate isomerase A: rpiA (FTW_1255).

## Serine biosynthesis, glycerate-3P => serine (module M00020, complete in this genome)
(1) 3-Phospho-D-glycerate <=> 3-Phosphonooxypyruvate. 3-Phospho-D-glycerate + NAD+ <=> 3-Phosphonooxypyruvate + NADH + H+ (R01513, EC 1.1.1.95). Catalysed by D-3-phosphoglycerate dehydrogenase / 2-oxoglutarate reductase: FTW_0716.
(2) 3-Phosphonooxypyruvate <=> O-Phospho-L-serine. O-Phospho-L-serine + 2-Oxoglutarate <=> 3-Phosphonooxypyruvate + L-Glutamate (R04173, EC 2.6.1.52). Catalysed by phosphoserine aminotransferase: serC (FTW_0980).
(3) O-Phospho-L-serine => L-Serine. O-Phospho-L-serine + H2O <=> L-Serine + Orthophosphate (R00582, EC 3.1.3.3). Catalysed by phosphoserine phosphatase: FTW_1444.

## Citrate cycle, first carbon oxidation, oxaloacetate => 2-oxoglutarate (module M00010, complete in this genome)
(1) Oxaloacetate + Acetyl-CoA => Citrate. Citrate + CoA <=> Acetyl-CoA + H2O + Oxaloacetate (R00351, EC 2.3.3.1). Catalysed by citrate synthase: gltA (FTW_0147).
(2) Citrate => Isocitrate. Citrate <=> cis-Aconitate + H2O (R01325, EC 4.2.1.3). Catalysed by aconitate hydratase: acnA (FTW_0164). Then: Isocitrate <=> cis-Aconitate + H2O (R01900, EC 4.2.1.3). Catalysed by aconitate hydratase: acnA. Alternatively: Citrate <=> Isocitrate (R01324, EC 4.2.1.3). Catalysed by aconitate hydratase: acnA.
(3) Isocitrate => 2-Oxoglutarate. Isocitrate + NADP+ <=> Oxalosuccinate + NADPH + H+ (R01899, EC 1.1.1.42). Catalysed by isocitrate dehydrogenase: icd (FTW_0405). Then: Oxalosuccinate <=> 2-Oxoglutarate + CO2 (R00268, EC 1.1.1.42). Catalysed by isocitrate dehydrogenase: icd. Alternatively: Isocitrate + NADP+ <=> 2-Oxoglutarate + CO2 + NADPH + H+ (R00267, EC 1.1.1.42). Catalysed by isocitrate dehydrogenase: icd.

## Valine/isoleucine biosynthesis, pyruvate => valine / 2-oxobutanoate => isoleucine (module M00019, partly present)
(1) Pyruvate => (S)-2-Acetolactate. (S)-2-Acetolactate + CO2 <=> 2 Pyruvate (R00226, EC 2.2.1.6). Catalysed by acetolactate synthase I/III small subunit: FTW_1087.
(2) (S)-2-Acetolactate <=> 3-Hydroxy-3-methyl-2-oxobutanoic acid (R05071, EC 1.1.1.86). Catalysed by ketol-acid reductoisomerase: ilvC (FTW_1086).
(3) 3-Hydroxy-3-methyl-2-oxobutanoic acid => (R)-2,3-Dihydroxy-3-methylbutanoate. (R)-2,3-Dihydroxy-3-methylbutanoate + NADP+ <=> 3-Hydroxy-3-methyl-2-oxobutanoic acid + NADPH + H+ (R04440, EC 1.1.1.86). Catalysed by ketol-acid reductoisomerase: ilvC.
Alternative to steps 2-3: (S)-2-Acetolactate => (R)-2,3-Dihydroxy-3-methylbutanoate. (R)-2,3-Dihydroxy-3-methylbutanoate + NADP+ <=> (S)-2-Acetolactate + NADPH + H+ (R04439, EC 1.1.1.86). Catalysed by ketol-acid reductoisomerase: ilvC.
(4) (R)-2,3-Dihydroxy-3-methylbutanoate => 3-Methyl-2-oxobutanoic acid. (R)-2,3-Dihydroxy-3-methylbutanoate <=> 3-Methyl-2-oxobutanoic acid + H2O (R04441, EC 4.2.1.9). Catalysed by dihydroxy-acid dehydratase: ilvD (FTW_1090).
(5) 3-Methyl-2-oxobutanoic acid <=> L-Valine. L-Valine + 2-Oxoglutarate <=> 3-Methyl-2-oxobutanoic acid + L-Glutamate (R01214, EC 2.6.1.42). Catalysed by branched-chain amino acid aminotransferase: ilvE (FTW_1868).
(6) New starting compound: 2-Oxobutanoate => (S)-2-Aceto-2-hydroxybutanoate. Pyruvate + 2-Oxobutanoate <=> (S)-2-Aceto-2-hydroxybutanoate + CO2 (R08648, EC 2.2.1.6). Catalysed by acetolactate synthase I/III small subunit: FTW_1087.
(7) (S)-2-Aceto-2-hydroxybutanoate <=> (R)-3-Hydroxy-3-methyl-2-oxopentanoate (R05069, EC 1.1.1.86). Catalysed by ketol-acid reductoisomerase: ilvC.
(8) (R)-3-Hydroxy-3-methyl-2-oxopentanoate => (R)-2,3-Dihydroxy-3-methylpentanoate. (R)-2,3-Dihydroxy-3-methylpentanoate + NADP+ <=> (R)-3-Hydroxy-3-methyl-2-oxopentanoate + NADPH + H+ (R05068, EC 1.1.1.86). Catalysed by ketol-acid reductoisomerase: ilvC.
(9) (R)-2,3-Dihydroxy-3-methylpentanoate => (S)-3-Methyl-2-oxopentanoic acid. (R)-2,3-Dihydroxy-3-methylpentanoate <=> (S)-3-Methyl-2-oxopentanoic acid + H2O (R05070, EC 4.2.1.9). Catalysed by dihydroxy-acid dehydratase: ilvD.
(10) (S)-3-Methyl-2-oxopentanoic acid <=> L-Isoleucine. L-Isoleucine + 2-Oxoglutarate <=> (S)-3-Methyl-2-oxopentanoic acid + L-Glutamate (R02199, EC 2.6.1.42). Catalysed by branched-chain amino acid aminotransferase: ilvE.

## Phenylalanine biosynthesis, chorismate => phenylpyruvate => phenylalanine (module M00024, partly present)
(1) Chorismate <=> Prephenate (R01715, EC 5.4.99.5). Catalysed by chorismate mutase: aroH (FTW_1352).
(2) Prephenate => Phenylpyruvate. Prephenate <=> Phenylpyruvate + H2O + CO2 (R01373, EC 4.2.1.51, 4.2.1.91). Catalysed by cyclohexadienyl dehydratase: pheC (FTW_1809); prephenate dehydratase: pheA (FTW_1436).
(3) Phenylpyruvate => L-Phenylalanine. L-Phenylalanine + 2-Oxoglutarate <=> Phenylpyruvate + L-Glutamate (R00694, EC 2.6.1.1). Catalysed by aspartate aminotransferase: FTW_1208, FTW_1295.

## Further reactions
meso-2,6-Diaminoheptanedioate => L-Lysine. meso-2,6-Diaminoheptanedioate <=> L-Lysine + CO2 (R00451, EC 4.1.1.20). Catalysed by diaminopimelate decarboxylase: figC (FTW_0102), lysA (FTW_0770).
L-Methionine => S-Adenosyl-L-methionine. Orthophosphate + Diphosphate + S-Adenosyl-L-methionine <=> ATP + L-Methionine + H2O (R00177, EC 2.5.1.6). Catalysed by S-adenosylmethionine synthetase: metK (FTW_0239).
D-Fructose 1,6-bisphosphate <=> D-Glyceraldehyde 3-phosphate. D-Fructose 1,6-bisphosphate <=> Glycerone phosphate + D-Glyceraldehyde 3-phosphate (R01068, EC 4.1.2.13). Catalysed by fructose-bisphosphate aldolase, class II: fba (FTW_0526).
(S)-1-Pyrroline-5-carboxylate => L-Proline. L-Proline + NADP+ <=> (S)-1-Pyrroline-5-carboxylate + NADPH + H+ (R01251, EC 1.5.1.2). Catalysed by pyrroline-5-carboxylate reductase: proC (FTW_0368).
3-(4-Hydroxyphenyl)pyruvate => L-Tyrosine. L-Tyrosine + 2-Oxoglutarate <=> 3-(4-Hydroxyphenyl)pyruvate + L-Glutamate (R00734, EC 2.6.1.1). Catalysed by aspartate aminotransferase: FTW_1208, FTW_1295.
L-Arogenate => L-Phenylalanine. L-Arogenate <=> L-Phenylalanine + H2O + CO2 (R00691, EC 4.2.1.51, 4.2.1.91). Catalysed by cyclohexadienyl dehydratase: pheC; prephenate dehydratase: pheA.
D-Ribose 5-phosphate => 5-Phospho-alpha-D-ribose 1-diphosphate. ATP + D-Ribose 5-phosphate <=> AMP + 5-Phospho-alpha-D-ribose 1-diphosphate (R01049, EC 2.7.6.1). Catalysed by ribose-phosphate pyrophosphokinase: prsA (FTW_1054).
3-Methyl-2-oxobutanoic acid => alpha-Isopropylmalate. alpha-Isopropylmalate + CoA <=> Acetyl-CoA + 3-Methyl-2-oxobutanoic acid + H2O (R01213, EC 2.3.3.13). Catalysed by 2-isopropylmalate synthase: FTW_1869.
L-Aspartate <=> Oxaloacetate. L-Aspartate + 2-Oxoglutarate <=> Oxaloacetate + L-Glutamate (R00355, EC 2.6.1.1). Catalysed by aspartate aminotransferase: FTW_1208, FTW_1295.
L-Aspartate => L-Alanine. L-Aspartate <=> L-Alanine + CO2 (R00397, EC 4.1.1.12). Catalysed by aspartate 4-decarboxylase: FTW_1358.
L-Aspartate => L-Asparagine. ATP + L-Aspartate + L-Glutamine + H2O <=> AMP + Diphosphate + L-Asparagine + L-Glutamate (R00578, EC 6.3.5.4). Catalysed by asparagine synthase (glutamine-hydrolysing): wbtH (FTW_0419).
L-Glutamate => L-Glutamine. ATP + L-Glutamate + Ammonia <=> ADP + Orthophosphate + L-Glutamine (R00253, EC 6.3.1.2). Catalysed by glutamine synthetase: FTW_1895.
Glycine <=> L-Serine. 5,10-Methylenetetrahydrofolate + Glycine + H2O <=> Tetrahydrofolate + L-Serine (R00945, EC 2.1.2.1). Catalysed by glycine hydroxymethyltransferase: glyA (FTW_0703).
L-Serine => Pyruvate. L-Serine <=> Pyruvate + Ammonia (R00220, EC 4.3.1.17). Catalysed by L-serine dehydratase: sdaA (FTW_1434).
L-Ornithine => L-Proline. L-Ornithine <=> L-Proline + Ammonia (R00671, EC 4.3.1.12). Catalysed by ornithine cyclodeaminase: FTW_0394.
(S)-1-Pyrroline-5-carboxylate => L-Proline. L-Proline + NAD+ <=> (S)-1-Pyrroline-5-carboxylate + NADH + H+ (R01248, EC 1.5.1.2). Catalysed by pyrroline-5-carboxylate reductase: proC.
L-Leucine <=> 4-Methyl-2-oxopentanoate. L-Leucine + 2-Oxoglutarate <=> 4-Methyl-2-oxopentanoate + L-Glutamate (R01090, EC 2.6.1.42). Catalysed by branched-chain amino acid aminotransferase: ilvE.

## Modules complete in this genome
Serine biosynthesis, glycerate-3P => serine (M00020)
Shikimate pathway, phosphoenolpyruvate + erythrose-4P => chorismate (M00022)
Tryptophan biosynthesis, chorismate => tryptophan (M00023)
Citrate cycle, first carbon oxidation, oxaloacetate => 2-oxoglutarate (M00010)
Glycolysis, core module involving three-carbon compounds (M00002)
PRPP biosynthesis, ribose-5P => PRPP (M00005)
Pentose phosphate pathway, non-oxidative phase, fructose-6P => ribose-5P (M00007)
Threonine biosynthesis, aspartate => homoserine => threonine (M00018)
